KBase model GCF_002222615.2: Pyruvate metabolism
Organism: Bacteroides caccae
8 reactions and 12 genes.
The model file names no subsystems; reactions are grouped by the subsystem or pathway that their identifiers have in BiGG, VMH, KEGG or MetaCyc, so a group may be only a fragment of its pathway.

1. (R)-Lactate:ferricytochrome-c 2-oxidoreductase (rxn00146_c0), EC 1.1.2.4
   2 Cytochrome c3+ + D-Lactate <=> Pyruvate + 2 H+ + 2 Cytochrome c2+  (cytosol)
   Genes: CGC64_RS16130

2. ATP:pyruvate,water phosphotransferase (rxn00147_c0), EC 2.7.9.2
   H2O + ATP + Pyruvate => Phosphate + AMP + Phosphoenolpyruvate + 3 H+  (cytosol)
   Genes: CGC64_RS17725

3. ATP:pyruvate,phosphate phosphotransferase (rxn00151_c0), EC 2.7.9.1
   ATP + Phosphate + Pyruvate <=> PPi + AMP + Phosphoenolpyruvate + 2 H+  (cytosol)
   Genes: CGC64_RS12230

4. oxaloacetate carboxy-lyase (pyruvate-forming) (rxn00162_c0), EC 1.1.1.38, 1.1.1.40, 4.1.1.112
   Oxaloacetate + H+ <=> CO2 + Pyruvate  (cytosol)
   Genes: CGC64_RS16715 or CGC64_RS16710 or (CGC64_RS16705 and CGC64_RS16660 and CGC64_RS08445)

5. (R)-Lactate:NAD+ oxidoreductase (rxn00500_c0), EC 1.1.1.28
   NAD + D-Lactate <=> NADH + Pyruvate + H+  (cytosol)
   Genes: CGC64_RS16130

6. Acetyl-CoA:formate C-acetyltransferase (rxn00157_c0), EC 2.3.1.54
   Acetyl-CoA + Formate <=> CoA + Pyruvate  (cytosol)
   Genes: CGC64_RS09560 or CGC64_RS09555

7. (S)-Malate:NADP+ oxidoreductase(oxaloacetate-decarboxylating) (rxn00161_c0), EC 1.1.1.40
   NADP + L-Malate => NADPH + CO2 + Pyruvate  (cytosol)
   Genes: CGC64_RS17675

8. (R)-S-Lactoylglutathione methylglyoxal-lyase (isomerizing) (rxn01834_c0), EC 4.4.1.5
   (R)-S-Lactoylglutathione <=> GSH + 2-Oxopropanal  (cytosol)
   Genes: CGC64_RS16155

Genes: CGC64_RS16130, CGC64_RS17725, CGC64_RS16715, CGC64_RS16710, CGC64_RS16705, CGC64_RS16660, CGC64_RS08445, CGC64_RS12230, CGC64_RS17675, CGC64_RS09560, CGC64_RS09555, CGC64_RS16155